Transport, Endoplasmic Reticular in an organism or community that the file does not name
Subsystem of Automatically generated model for Zebrafish-Muscle-dko - Zebrafish-Muscle-dko (SimonLammmm/ad-pd-retinoid), a genome-scale metabolic model of an organism or community that the file does not name. It holds 4 reactions.
The model file names no subsystems; reactions are grouped by the subsystem or pathway that their identifiers have in BiGG, VMH, KEGG or MetaCyc, so a group may be only a fragment of its pathway.

- Acetyl-CoA [cytoplasm] ⇌ Acetyl-CoA [endoplasmic reticulum lumen]. acetyl-coa transport, no gene assigned.
- ATP [cytoplasm] + AMP [endoplasmic reticulum lumen] ⇌ ATP [endoplasmic reticulum lumen] + AMP [cytoplasm]. AMP/ATP transporter, endoplasmic reticulum, no gene assigned.
- Diphosphate [cytoplasm] ⇌ Diphosphate [endoplasmic reticulum lumen]. Diphosphate transporter, endoplasmic reticulum, no gene assigned.
- Phosphatidylethanolamine [cytoplasm] ⇌ Phosphatidylethanolamine [endoplasmic reticulum membrane]. phosphatidylethanolamine scramblase, no gene assigned.